One subsystem of tarmodel (hongzhonglu/AlphaGEM), a genome-scale metabolic model of an organism or community that the file does not name: 45 reactions and 7 genes.

1. ADP/ATP transporter
   ADP [compartment p] + ATP [cytosol] + H+ [compartment p] => ADP [cytosol] + ATP [compartment p] + H+ [cytosol]
   Genes: A0A1D8PED5 or Q5A7A9 or Q5ANI2 or Q5AAQ7

2. AMP/ATP transporter
   AMP [compartment p] + ATP [cytosol] + H+ [compartment p] => AMP [cytosol] + ATP [compartment p] + H+ [cytosol]
   Genes: A0A1D8PED5 or Q5A7A9 or Q5ANI2 or Q5AAQ7

3. octadecanoate (n-C18:0) transport
   stearate [cytosol] <=> stearate [compartment p]
   Genes: A0A1D8PFB0 and A0A1D8PRN3
   Evidence: PMID 8993619

4. 4-hydroxy-2-oxoglutarate transport
   4-hydroxy-2-oxoglutarate [cytosol] <=> 4-hydroxy-2-oxoglutarate [compartment p]

5. acetylcarnitine transport
   O-acetylcarnitine [compartment p] => O-acetylcarnitine [cytosol]

6. AKG transporter, peroxisome
   2-oxoglutarate [cytosol] <=> 2-oxoglutarate [compartment p]

7. aspartate-glutamate transporter
   L-aspartate [cytosol] + L-glutamate [compartment p] <=> L-aspartate [compartment p] + L-glutamate [cytosol]

8. carnitine transport
   (R)-carnitine [cytosol] => (R)-carnitine [compartment p]

9. carnitine-acetylcarnitine carrier
   (R)-carnitine [cytosol] + O-acetylcarnitine [compartment p] => (R)-carnitine [compartment p] + O-acetylcarnitine [cytosol]

10. CO2 transport
   CO2 [cytosol] <=> CO2 [compartment p]

11. coenzyme A transport
   CoA [compartment p] <=> CoA [cytosol]

12. diphosphate transport
   diphosphate [cytosol] <=> diphosphate [compartment p]

13. fatty acid transport
   decanoate [cytosol] <=> decanoate [compartment p]
   Genes: Q59NN4

14. fatty acid transport
   laurate [cytosol] <=> laurate [compartment p]
   Genes: A0A1D8PFB0 and A0A1D8PRN3

15. fatty acid transport
   myristate [cytosol] <=> myristate [compartment p]
   Genes: A0A1D8PFB0 and A0A1D8PRN3

16. fatty acid transport
   palmitate [cytosol] <=> palmitate [compartment p]
   Genes: A0A1D8PFB0 and A0A1D8PRN3

17. fatty acid transport
   palmitoleate [cytosol] <=> palmitoleate [compartment p]
   Genes: Q59NN4

18. fatty acid transport
   octanoate [cytosol] <=> octanoate [compartment p]

19. glyoxylate transport
   glyoxylate [cytosol] <=> glyoxylate [compartment p]

20. H+ diffusion
   H+ [cytosol] <=> H+ [compartment p]

21. L-erythro-4-hydroxyglutamate transport
   erythro-4-hydroxy-L-glutamic acid [cytosol] <=> erythro-4-hydroxy-L-glutamic acid [compartment p]

22. NMN transport
   NMN [cytosol] <=> NMN [compartment p]

23. O2 transport
   oxygen [cytosol] <=> oxygen [compartment p]

24. oxidized thioredoxin transport
   TRX1 disulphide [cytosol] <=> TRX1 disulphide [compartment p]

25. reduced thioredoxin transport
   TRX1 [cytosol] <=> TRX1 [compartment p]

26. tyrosine transport
   L-tyrosine [cytosol] <=> L-tyrosine [compartment p]

27. water diffusion
   H2O [cytosol] <=> H2O [compartment p]

28. fatty acyl-CoA transport via ABC system (C12:0)
   ATP [cytosol] + H2O [cytosol] + lauroyl-CoA [cytosol] => ADP [cytosol] + H+ [cytosol] + lauroyl-CoA [compartment p] + phosphate [cytosol]
   Genes: A0A1D8PFB0 and A0A1D8PRN3
   Evidence: PMID 17010456

29. fatty acyl-CoA transport via ABC system (C14:0)
   ATP [cytosol] + H2O [cytosol] + myristoyl-CoA [cytosol] => ADP [cytosol] + H+ [cytosol] + myristoyl-CoA [compartment p] + phosphate [cytosol]
   Genes: A0A1D8PFB0 and A0A1D8PRN3
   Evidence: PMID 17010456

30. fatty acyl-CoA transport via ABC system (C16:0)
   ATP [cytosol] + H2O [cytosol] + palmitoyl-CoA [cytosol] => ADP [cytosol] + H+ [cytosol] + palmitoyl-CoA [compartment p] + phosphate [cytosol]
   Genes: A0A1D8PFB0 and A0A1D8PRN3
   Evidence: PMID 17010456

31. fatty acyl-CoA transport via ABC system (C16:1)
   ATP [cytosol] + H2O [cytosol] + palmitoleoyl-CoA(4-) [cytosol] => ADP [cytosol] + H+ [cytosol] + phosphate [cytosol] + palmitoleoyl-CoA(4-) [compartment p]
   Genes: A0A1D8PFB0 and A0A1D8PRN3
   Evidence: PMID 17010456

32. fatty acyl-CoA transport via ABC system (C18:0)
   ATP [cytosol] + H2O [cytosol] + stearoyl-CoA [cytosol] => ADP [cytosol] + H+ [cytosol] + phosphate [cytosol] + stearoyl-CoA [compartment p]
   Genes: A0A1D8PFB0 and A0A1D8PRN3
   Evidence: PMID 17010456

33. fatty acyl-CoA transport via ABC system (C18:1)
   ATP [cytosol] + H2O [cytosol] + oleoyl-CoA [cytosol] => ADP [cytosol] + H+ [cytosol] + oleoyl-CoA [compartment p] + phosphate [cytosol]
   Genes: A0A1D8PFB0 and A0A1D8PRN3
   Evidence: PMID 17010456

34. fatty acyl-CoA transport via ABC system (C20:0)
   ATP [cytosol] + H2O [cytosol] + icosanoyl-CoA [cytosol] => ADP [cytosol] + H+ [cytosol] + phosphate [cytosol] + icosanoyl-CoA [compartment p]
   Genes: A0A1D8PFB0 and A0A1D8PRN3
   Evidence: PMID 17010456

35. fatty acyl-CoA transport via ABC system (C22:0)
   ATP [cytosol] + H2O [cytosol] + docosanoyl-CoA [cytosol] => ADP [cytosol] + H+ [cytosol] + phosphate [cytosol] + docosanoyl-CoA [compartment p]
   Genes: A0A1D8PFB0 and A0A1D8PRN3
   Evidence: PMID 17010456

36. fatty acyl-CoA transport via ABC system (C24:0)
   ATP [cytosol] + H2O [cytosol] + tetracosanoyl-CoA [cytosol] => ADP [cytosol] + H+ [cytosol] + phosphate [cytosol] + tetracosanoyl-CoA [compartment p]
   Genes: A0A1D8PFB0 and A0A1D8PRN3
   Evidence: PMID 17010456

37. fatty acyl-CoA transport via ABC system (C26:0)
   ATP [cytosol] + H2O [cytosol] + hexacosanoyl-CoA [cytosol] => ADP [cytosol] + H+ [cytosol] + hexacosanoyl-CoA [compartment p] + phosphate [cytosol]
   Genes: A0A1D8PFB0 and A0A1D8PRN3
   Evidence: PMID 17010456

38. butyrate (n-C4:0) transport, cytoplasm-peroxisome
   butyrate [cytosol] <=> butyrate [compartment p]

39. hexanoate (n-C6:0) transport, cytoplasm-peroxisome
   hexanoate [cytosol] <=> hexanoate [compartment p]

40. octadecenoate (n-C18:1) transport, cytoplasm-peroxisome
   oleate [cytosol] <=> oleate [compartment p]
   Genes: A0A1D8PFB0 and A0A1D8PRN3

41. 3-(4-hydroxyphenyl)pyruvate transport
   3-(4-hydroxyphenyl)pyruvate [cytosol] + H+ [cytosol] <=> 3-(4-hydroxyphenyl)pyruvate [compartment p] + H+ [compartment p]
   Note: added after Gapfilling (PR #185); seed:rxn09802; unknown transporter

42. propionate transport, cytosol
   propionate [compartment p] <=> propionate [cytosol]
   Note: added for FA ester pathways (PR #190)

43. citrate/isocitrate antiport
   citrate [cytosol] + isocitrate [compartment p] <=> citrate [compartment p] + isocitrate [cytosol]

44. citrate/malate antiport
   (S)-malate [cytosol] + citrate [compartment p] <=> (S)-malate [compartment p] + citrate [cytosol]

45. malate/oxaloacetate shuttle
   (S)-malate [compartment p] + oxaloacetate [cytosol] <=> (S)-malate [cytosol] + oxaloacetate [compartment p]

Subsystem: Transport [c, p]